# Steroid degradation - Yersinia pseudotuberculosis MD67
KEGG pathway ypu00984
Organism: Yersinia pseudotuberculosis MD67 (Prokaryotes > Bacteria > Enterobacteria > Yersinia)
Derived from the reference map by orthology, which does not show that the pathway is active here.
Class: Metabolism > Xenobiotics biodegradation and metabolism

Reactions:
* 3-[(3aS,4S,5R,7aS)-5-Hydroxy-7a-methyl-1-oxooctahydro-1H-inden-4-yl]-3-oxopropanoyl-CoA => Acetyl-CoA + (3aS,4S,5R,7aS)-5-Hydroxy-7a-methyl-1-oxooctahydro-1H-indene-4-carboxyl-CoA. 3-[(3aS,4S,5R,7aS)-5-Hydroxy-7a-methyl-1-oxooctahydro-1H-inden-4-yl]-3-oxopropanoyl-CoA + CoA <=> (3aS,4S,5R,7aS)-5-Hydroxy-7a-methyl-1-oxooctahydro-1H-indene-4-carboxyl-CoA + Acetyl-CoA (R13479, EC 2.3.1.16). Catalysed by acetyl-CoA acyltransferase: fadI (BZ21_1933), fadA (BZ21_3623).
* 9-Carboxy-6-methyl-3,7-dioxononanoyl-CoA => Acetyl-CoA + 7-Carboxy-4-methyl-5-oxoheptanoyl-CoA. 9-Carboxy-6-methyl-3,7-dioxononanoyl-CoA + CoA <=> 7-Carboxy-4-methyl-5-oxoheptanoyl-CoA + Acetyl-CoA (R13483, EC 2.3.1.16). Catalysed by acetyl-CoA acyltransferase: fadI, fadA.
* 3,24-Dioxocholest-4-en-26-oyl-CoA => Propanoyl-CoA + 3-Oxochol-4-en-24-oyl-CoA. 3,24-Dioxocholest-4-en-26-oyl-CoA + CoA <=> 3-Oxochol-4-en-24-oyl-CoA + Propanoyl-CoA (R13467, EC 2.3.1.16). Catalysed by acetyl-CoA acyltransferase: fadI, fadA.
* 3,22-Dioxochol-4-en-24-oyl-CoA => Acetyl-CoA + 3-Oxopregnene-20-carboxyl-CoA. 3,22-Dioxochol-4-en-24-oyl-CoA + CoA <=> 3-Oxopregnene-20-carboxyl-CoA + Acetyl-CoA (R13471, EC 2.3.1.16). Catalysed by acetyl-CoA acyltransferase: fadI, fadA.
